# Metabolic pathways - Mycobacterium intracellulare subsp. chimaera (part 7 of 8)
KEGG pathway mchi01100
Organism: Mycobacterium intracellulare subsp. chimaera (Prokaryotes > Bacteria > Actinomycetota > Mycobacterium)
Derived from the reference map by orthology, which does not show that the pathway is active here.

Further reactions
  Thiamin diphosphate <=> Thiamin triphosphate. Thiamin diphosphate + ADP <=> Thiamin triphosphate + AMP (R11319, EC 2.7.4.3). Catalysed by adenylate kinase: AN480_22545.
  Inositol 1-phosphate <=> myo-Inositol. Inositol 1-phosphate + H2O <=> myo-Inositol + Orthophosphate (R01185, EC 3.1.3.25). Catalysed by myo-inositol-1(or 4)-monophosphatase: AN480_15750, AN480_18150, AN480_22800.
  myo-Inositol <=> 2,4,6/3,5-Pentahydroxycyclohexanone. myo-Inositol + NAD+ <=> 2,4,6/3,5-Pentahydroxycyclohexanone + NADH + H+ (R01183, EC 1.1.1.18). Catalysed by myo-inositol 2-dehydrogenase / D-chiro-inositol 1-dehydrogenase: AN480_27980.
  1-Phosphatidyl-D-myo-inositol <=> Phosphatidyl-myo-inositol monomannoside. GDP-D-mannose + 1-Phosphatidyl-D-myo-inositol <=> GDP + Phosphatidyl-myo-inositol monomannoside (R12038, EC 2.4.1.345). Catalysed by phosphatidyl-myo-inositol alpha-mannosyltransferase: AN480_17635.
  Phosphatidyl-myo-inositol monomannoside <=> Triacylated phosphatidyl-myo-inositol monomannoside. Acyl-CoA + Phosphatidyl-myo-inositol monomannoside <=> CoA + Triacylated phosphatidyl-myo-inositol monomannoside (R12039, EC 2.3.1.265). Catalysed by phosphatidylinositol dimannoside acyltransferase: AN480_17640.
  Triacylated phosphatidyl-myo-inositol dimannoside <=> Triacylated phosphatidyl-myo-inositol trimannoside. GDP-D-mannose + Triacylated phosphatidyl-myo-inositol dimannoside <=> GDP + Triacylated phosphatidyl-myo-inositol trimannoside (R11994, EC 2.4.1.-). Catalysed by alpha-1,6-mannosyltransferase: AN480_11000.
  Phosphatidyl-myo-inositol dimannoside <=> Triacylated phosphatidyl-myo-inositol dimannoside. Acyl-CoA + Phosphatidyl-myo-inositol dimannoside <=> CoA + Triacylated phosphatidyl-myo-inositol dimannoside (R12042, EC 2.3.1.265). Catalysed by phosphatidylinositol dimannoside acyltransferase: AN480_17640.
  Menaquinone <=> Menaquinol. Menaquinone + H+ + NADH <=> Menaquinol + NAD+ (R02964, EC 1.6.5.2). Catalysed by NAD(P)H dehydrogenase (quinone): AN480_19385.
  2-Polyprenyl-6-methoxy-1,4-benzoquinone <=> 2-Polyprenyl-3-methyl-6-methoxy-1,4-benzoquinone. 2-Polyprenyl-6-methoxy-1,4-benzoquinone + S-Adenosyl-L-methionine <=> 2-Polyprenyl-3-methyl-6-methoxy-1,4-benzoquinone + S-Adenosyl-L-homocysteine (R08774). Catalysed by demethylmenaquinone methyltransferase / 2-methoxy-6-polyprenyl-1,4-benzoquinol methylase: AN480_23260.
  Links Ubiquinol and Ubiquinone. 2 Ubiquinol + Oxygen + 4 H+ <=> 2 Ubiquinone + 2 H2O + 4 H+ (R11325, EC 7.1.1.7). Catalysed by cytochrome bd ubiquinol oxidase subunit I: AN480_15655; cytochrome bd ubiquinol oxidase subunit II: AN480_15660, AN480_25160.
  L-Homocysteine <=> L-Methionine. S-Methyl-L-methionine + L-Homocysteine <=> 2 L-Methionine (R11063, EC 2.1.1.10). Catalysed by homocysteine S-methyltransferase: AN480_08745.
  meso-2,6-Diaminoheptanedioate <=> UDP-N-acetylmuramoyl-L-alanyl-gamma-D-glutamyl-meso-2,6-diaminopimelate. ATP + UDP-N-acetylmuramoyl-L-alanyl-D-glutamate + meso-2,6-Diaminoheptanedioate <=> ADP + Orthophosphate + UDP-N-acetylmuramoyl-L-alanyl-gamma-D-glutamyl-meso-2,6-diaminopimelate (R02788, EC 6.3.2.13). Catalysed by UDP-N-acetylmuramoyl-L-alanyl-D-glutamate--2,6-diaminopimelate ligase: AN480_11770.
  UDP-N-acetylmuramoyl-L-alanyl-gamma-D-glutamyl-meso-2,6-diaminopimelate <=> UDP-N-acetylmuramoyl-L-alanyl-D-glutamyl-6-carboxy-L-lysyl-D-alanyl-D-alanine. ATP + UDP-N-acetylmuramoyl-L-alanyl-gamma-D-glutamyl-meso-2,6-diaminopimelate + D-Alanyl-D-alanine <=> ADP + Orthophosphate + UDP-N-acetylmuramoyl-L-alanyl-D-glutamyl-6-carboxy-L-lysyl-D-alanyl-D-alanine (R04617, EC 6.3.2.10). Catalysed by UDP-N-acetylmuramoyl-tripeptide--D-alanyl-D-alanine ligase: AN480_11775.
  UDP-N-acetylmuramoyl-L-alanyl-D-glutamyl-6-carboxy-L-lysyl-D-alanyl-D-alanine <=> Undecaprenyl-diphospho-N-acetylmuramoyl-L-alanyl-D-glutamyl-meso-2,6-diaminopimeloyl-D-alanyl-D-alanine. UDP-N-acetylmuramoyl-L-alanyl-D-glutamyl-6-carboxy-L-lysyl-D-alanyl-D-alanine + di-trans,poly-cis-Undecaprenyl phosphate <=> UMP + Undecaprenyl-diphospho-N-acetylmuramoyl-L-alanyl-D-glutamyl-meso-2,6-diaminopimeloyl-D-alanyl-D-alanine (R05630, EC 2.7.8.13). Catalysed by phospho-N-acetylmuramoyl-pentapeptide-transferase: AN480_11780.
  Undecaprenyl-diphospho-N-acetylmuramoyl-L-alanyl-D-glutamyl-meso-2,6-diaminopimeloyl-D-alanyl-D-alanine <=> Undecaprenyl-diphospho-N-acetylmuramoyl-(N-acetylglucosamine)-L-alanyl-D-glutamyl-meso-2,6-diaminopimeloyl-D-alanyl-D-alanine. Undecaprenyl-diphospho-N-acetylmuramoyl-L-alanyl-D-glutamyl-meso-2,6-diaminopimeloyl-D-alanyl-D-alanine + UDP-N-acetyl-alpha-D-glucosamine <=> Undecaprenyl-diphospho-N-acetylmuramoyl-(N-acetylglucosamine)-L-alanyl-D-glutamyl-meso-2,6-diaminopimeloyl-D-alanyl-D-alanine + UDP (R05032, EC 2.4.1.227). Catalysed by UDP-N-acetylglucosamine--N-acetylmuramyl-(pentapeptide) pyrophosphoryl-undecaprenol N-acetylglucosamine transferase: AN480_11795.
  UDP-glucose <=> D-Glucose 1-phosphate. UDP-glucose + H2O <=> UMP + D-Glucose 1-phosphate (R00287, EC 3.6.1.9). Catalysed by nucleoside triphosphate diphosphatase: AN480_06400.
  Sucrose <=> D-Glucose + D-Fructose. Sucrose + H2O <=> D-Fructose + D-Glucose (R00801, EC 3.2.1.20). Catalysed by alpha-glucosidase: AN480_08670.
  alpha,alpha-Trehalose <=> D-Glucose. alpha,alpha-Trehalose + H2O <=> 2 D-Glucose (R00010, EC 3.2.1.28). Catalysed by alpha,alpha-trehalase: AN480_09035, AN480_15330, AN480_28735.
  UDP-glucose <=> alpha,alpha'-Trehalose 6-phosphate. UDP-glucose + alpha-D-Glucose 6-phosphate <=> UDP + alpha,alpha'-Trehalose 6-phosphate (R02737, EC 2.4.1.15). Catalysed by trehalose 6-phosphate synthase: AN480_02870.
  alpha,alpha'-Trehalose 6-phosphate <=> alpha,alpha-Trehalose. alpha,alpha'-Trehalose 6-phosphate + H2O <=> alpha,alpha-Trehalose + Orthophosphate (R02778, EC 3.1.3.12). Catalysed by trehalose 6-phosphate phosphatase: AN480_22035.
  Cellobiose <=> D-Glucose. Cellobiose + H2O <=> 2 D-Glucose (R00306, EC 3.2.1.21). Catalysed by beta-glucosidase: AN480_25510.
  Cellulose <=> Cellodextrin. Cellulose + H2O <=> Cellulose + Cellodextrin (R11307, EC 3.2.1.4). Catalysed by endoglucanase: AN480_01455.
  Cellodextrin <=> Cellobiose. Cellodextrin + (n-2) H2O <=> (n-2) D-Glucose + Cellobiose (R02887, EC 3.2.1.21). Catalysed by beta-glucosidase: AN480_25510.
  Cellodextrin <=> Cellobiose (R11308, EC 3.2.1.4). Catalysed by endoglucanase: AN480_01455.
  beta-D-Glucoside <=> D-Glucose. beta-D-Glucoside + H2O <=> D-Glucose + ROH (R03527, EC 3.2.1.21). Catalysed by beta-glucosidase: AN480_25510.
  D-Glucuronolactone <=> D-Glucarate. D-Glucuronolactone + NAD+ + 2 H2O <=> D-Glucarate + NADH + H+ (R02957, EC 1.2.1.3). Catalysed by aldehyde dehydrogenase (NAD+): AN480_03015, AN480_05160, AN480_05245, AN480_06985, AN480_07280, AN480_08410, AN480_09620, AN480_09790, AN480_10725, AN480_14990, AN480_17955, AN480_20955, AN480_23300, AN480_25295, AN480_25810, AN480_26115.
  O-Succinyl-L-homoserine <=> 2-Oxobutanoate. O-Succinyl-L-homoserine + H2O <=> 2-Oxobutanoate + Succinate + Ammonia (R00999, EC 2.5.1.48). Catalysed by cystathionine gamma-synthase: AN480_06630.
  O-Succinyl-L-homoserine <=> L-Homocysteine. O-Succinyl-L-homoserine + Hydrogen sulfide <=> L-Homocysteine + Succinate (R01288, EC 2.5.1.48, 2.5.1.-). Catalysed by cystathionine gamma-synthase: AN480_06630; O-succinylhomoserine sulfhydrylase: AN480_24370.
  Adenosyl cobyrinate hexaamide <=> Adenosyl cobinamide. Adenosyl cobyrinate hexaamide + (R)-1-Aminopropan-2-ol <=> Adenosyl cobinamide + H2O (R05226, EC 3.5.1.90). Catalysed by adenosylcobinamide hydrolase: AN480_11320.
  Indole-3-acetaldehyde <=> Indole-3-acetate. Indole-3-acetaldehyde + NAD+ + H2O <=> Indole-3-acetate + NADH + H+ (R02678, EC 1.2.1.3). Catalysed by aldehyde dehydrogenase (NAD+): AN480_03015, AN480_05160, AN480_05245, AN480_06985, AN480_07280, AN480_08410, AN480_09620, AN480_09790, AN480_10725, AN480_14990, AN480_17955, AN480_20955, AN480_23300, AN480_25295, AN480_25810, AN480_26115.
  (Indol-3-yl)acetamide <=> Indole-3-acetate. (Indol-3-yl)acetamide + H2O <=> Indole-3-acetate + Ammonia (R03096, EC 3.5.1.4). Catalysed by amidase: AN480_02910, AN480_07575, AN480_10295, AN480_18915.
  3,4-Dihydroxyphenylacetaldehyde <=> 3,4-Dihydroxyphenylacetate. 3,4-Dihydroxyphenylacetaldehyde + NAD+ + H2O <=> 3,4-Dihydroxyphenylacetate + NADH + H+ (R03300, EC 1.2.1.39). Catalysed by phenylacetaldehyde dehydrogenase: AN480_10755, AN480_13655.
  3-Hydroxyanthranilate <=> Cinnavalininate. 2 3-Hydroxyanthranilate + 4 Oxygen <=> Cinnavalininate + 2 Superoxide + 2 Hydrogen peroxide + 2 H+ (R02670, EC 1.11.1.21, 1.11.1.6). Catalysed by catalase: AN480_17815, AN480_20580, AN480_25140, AN480_25145; catalase-peroxidase: AN480_13555.
  Nicotinate D-ribonucleotide <=> Nicotinate. Nicotinate D-ribonucleotide + Diphosphate + ADP + Orthophosphate <=> Nicotinate + 5-Phospho-alpha-D-ribose 1-diphosphate + ATP + H2O + H+ (R01724, EC 6.3.4.21). Catalysed by nicotinate phosphoribosyltransferase: AN480_07955.
  Nicotinate <=> Nicotinamide. Nicotinamide + H2O <=> Nicotinate + Ammonia (R01268, EC 3.5.1.19). Catalysed by nicotinamidase/pyrazinamidase: AN480_12440.
  Nicotinate D-ribonucleotide <=> Deamino-NAD+. Deamino-NAD+ + H2O <=> AMP + Nicotinate D-ribonucleotide (R03004, EC 3.6.1.22, 3.6.1.9). Catalysed by NAD+ diphosphatase: AN480_21080; nucleoside triphosphate diphosphatase: AN480_06400.
  Nicotinate D-ribonucleoside <=> Nicotinate. Nicotinate D-ribonucleoside + Orthophosphate <=> Nicotinate + alpha-D-Ribose 1-phosphate + H+ (R02295, EC 2.4.2.1). Catalysed by purine-nucleoside phosphorylase: AN480_21780.
  NAD+ <=> NADP+. ATP + NAD+ <=> ADP + NADP+ (R00104, EC 2.7.1.23). Catalysed by NAD+ kinase: AN480_15250.
  NAD+ <=> NADP+. NADPH + NAD+ <=> NADP+ + NADH (R00112, EC 1.6.1.1). Catalysed by NAD(P) transhydrogenase: AN480_18210.
  NAD+ <=> Nicotinamide. NAD+ + Histone N6-acetyl-L-lysine + H2O <=> Nicotinamide + Histone-L-lysine + O-Acetyl-ADP-ribose + H+ (R10633, EC 2.3.1.286). Catalysed by NAD-dependent protein deacetylase/lipoamidase: AN480_07055.
  NAD+ <=> Nicotinamide. NAD+ + Protein N6-acetyl-L-lysine + H2O <=> Nicotinamide + Protein lysine + O-Acetyl-ADP-ribose + H+ (R10634, EC 2.3.1.286). Catalysed by NAD-dependent protein deacetylase/lipoamidase: AN480_07055.
  NAD+ <=> NADP+. NADPH + NAD+ + H+ <=> NADP+ + NADH + H+ (R13176, EC 7.1.1.1). Catalysed by proton-translocating NAD(P)+ transhydrogenase subunit alpha: AN480_25780, AN480_25785; proton-translocating NAD(P)+ transhydrogenase subunit beta: AN480_25775.
  dGDP <=> dGTP. dGTP + Pyruvate <=> dGDP + Phosphoenolpyruvate (R01858, EC 2.7.1.40). Catalysed by pyruvate kinase: AN480_15690.
  dGDP <=> dGMP. ATP + dGMP <=> ADP + dGDP (R02090, EC 2.7.4.8). Catalysed by guanylate kinase: AN480_16955.
  dCDP <=> dCMP. ATP + dCMP <=> ADP + dCDP (R01665, EC 2.7.4.25). Catalysed by CMP/dCMP kinase: AN480_15190.
  Links Enzyme N6-(lipoyl)lysine + 4-Methyl-2-oxopentanoate and [Dihydrolipoyllysine-residue (2-methylpropanoyl)transferase] S-(3-methylbutanoyl)dihydrolipoyllysine. 4-Methyl-2-oxopentanoate + Enzyme N6-(lipoyl)lysine <=> [Dihydrolipoyllysine-residue (2-methylpropanoyl)transferase] S-(3-methylbutanoyl)dihydrolipoyllysine + CO2 (R01702, EC 1.2.4.4). Catalysed by 2-oxoisovalerate dehydrogenase E1 component subunit alpha: AN480_08575; 2-oxoisovalerate dehydrogenase E1 component subunit beta: AN480_08580.
  L-Alanine <=> Pyruvate. L-Alanine + NAD+ + H2O <=> Pyruvate + Ammonia + NADH + H+ (R00396, EC 1.4.1.1). Catalysed by alanine dehydrogenase: AN480_18530.
  L-Alanine <=> D-Alanine (R00401, EC 5.1.1.1). Catalysed by alanine racemase: AN480_22280.
  Formate <=> CO2. Formate + NAD+ <=> H+ + CO2 + NADH (R00519, EC 1.17.1.9). Catalysed by formate dehydrogenase: AN480_25130.
  Formyl-CoA <=> Oxalyl-CoA. Oxalyl-CoA <=> Formyl-CoA + CO2 (R01908, EC 4.1.1.8). Catalysed by oxalyl-CoA decarboxylase: AN480_26070.
  L-Citrulline <=> L-Arginine. L-Arginine + H2O <=> L-Citrulline + Ammonia (R00552, EC 3.5.3.6). Catalysed by arginine deiminase: AN480_06140.
  4-Guanidinobutanamide <=> 4-Guanidinobutanoate. 4-Guanidinobutanamide + H2O <=> 4-Guanidinobutanoate + Ammonia (R03180, EC 3.5.1.4). Catalysed by amidase: AN480_02910, AN480_07575, AN480_10295, AN480_18915.
  D-Arginine <=> 5-Guanidino-2-oxopentanoate. D-Arginine + H2O + Oxygen <=> 5-Guanidino-2-oxopentanoate + Ammonia + Hydrogen peroxide (R02923, EC 1.4.3.3). Catalysed by D-amino-acid oxidase: AN480_13840.
  Indole <=> L-Tryptophan. L-Serine + Indole <=> L-Tryptophan + H2O (R00674, EC 4.2.1.20). Catalysed by tryptophan synthase alpha chain: AN480_15705; tryptophan synthase beta chain: AN480_15710.
  Pyridoxal phosphate <=> Pyridoxamine phosphate. Pyridoxamine phosphate + H2O + Oxygen <=> Pyridoxal phosphate + Ammonia + Hydrogen peroxide (R00277, EC 1.4.3.5). Catalysed by pyridoxamine 5'-phosphate oxidase: AN480_05610.
  D-Gluconic acid <=> 6-Phospho-D-gluconate. ATP + D-Gluconic acid <=> ADP + 6-Phospho-D-gluconate (R01737, EC 2.7.1.12). Catalysed by gluconokinase: AN480_12420.
  O-Phospho-L-serine <=> L-Cysteine. O-Phospho-L-serine + Hydrogen sulfide <=> L-Cysteine + Orthophosphate (R07274, EC 2.5.1.47). Catalysed by cysteine synthase: AN480_01970, AN480_10385.
  O-Phospho-L-serine <=> S-Sulfo-L-cysteine. O-Phospho-L-serine + Thiosulfate <=> S-Sulfo-L-cysteine + Orthophosphate (R12092, EC 2.8.5.1). Catalysed by S-sulfo-L-cysteine synthase (3-phospho-L-serine-dependent): AN480_12830, AN480_12925, AN480_17285, AN480_29515, AN480_29600.
  Tryptamine <=> Indole-3-acetaldehyde. Tryptamine + H2O + Oxygen <=> Indole-3-acetaldehyde + Ammonia + Hydrogen peroxide (R02173, EC 1.4.3.4). Catalysed by monoamine oxidase: AN480_06895, AN480_20545.
  Androstenedione <=> Androsta-1,4-diene-3,17-dione. Androstenedione + Acceptor <=> Androsta-1,4-diene-3,17-dione + Reduced acceptor (R09884, EC 1.3.99.4). Catalysed by 3-oxosteroid 1-dehydrogenase: AN480_02670, AN480_04835, AN480_14585, AN480_15055, AN480_21590.
  Androsta-1,4-diene-3,17-dione <=> 9alpha-Hydroxyandrosta-1,4-diene-3,17-dione. Androsta-1,4-diene-3,17-dione + 2 Reduced ferredoxin + 2 H+ + Oxygen <=> 9alpha-Hydroxyandrosta-1,4-diene-3,17-dione + 2 Oxidized ferredoxin + H2O (R09860, EC 1.14.15.30). Catalysed by 3-ketosteroid 9alpha-monooxygenase subunit A: AN480_02715, AN480_15050, AN480_18495; 3-ketosteroid 9alpha-monooxygenase subunit B: AN480_02490, AN480_19995.
  3-Hydroxy-9,10-secoandrosta-1,3,5(10)-triene-9,17-dione <=> 3,4-Dihydroxy-9,10-secoandrosta-1,3,5(10)-triene-9,17-dione. 3-Hydroxy-9,10-secoandrosta-1,3,5(10)-triene-9,17-dione + Reduced FMN + Oxygen <=> 3,4-Dihydroxy-9,10-secoandrosta-1,3,5(10)-triene-9,17-dione + FMN + H2O (R09819, EC 1.14.14.12). Catalysed by 3-hydroxy-9,10-secoandrosta-1,3,5(10)-triene-9,17-dione monooxygenase: AN480_02495, AN480_11150, AN480_14930; 3-hydroxy-9,10-secoandrosta-1,3,5(10)-triene-9,17-dione monooxygenase reductase component: AN480_02510.
  3,4-Dihydroxy-9,10-secoandrosta-1,3,5(10)-triene-9,17-dione <=> 3-Hydroxy-5,9,17-trioxo-4,5:9,10-disecoandrosta-1(10),2-dien-4-oate. 3,4-Dihydroxy-9,10-secoandrosta-1,3,5(10)-triene-9,17-dione + Oxygen <=> 3-Hydroxy-5,9,17-trioxo-4,5:9,10-disecoandrosta-1(10),2-dien-4-oate (R04597, EC 1.13.11.25). Catalysed by 3,4-dihydroxy-9,10-secoandrosta-1,3,5(10)-triene-9,17-dione 4,5-dioxygenase: AN480_02505, AN480_14935.
  3-Hydroxy-5,9,17-trioxo-4,5:9,10-disecoandrosta-1(10),2-dien-4-oate <=> 3-[(3aS,4S,7aS)-7a-Methyl-1,5-dioxo-octahydro-1H-inden-4-yl]propanoate. 3-Hydroxy-5,9,17-trioxo-4,5:9,10-disecoandrosta-1(10),2-dien-4-oate + H2O <=> 3-[(3aS,4S,7aS)-7a-Methyl-1,5-dioxo-octahydro-1H-inden-4-yl]propanoate + (2Z,4Z)-2-Hydroxyhexa-2,4-dienoate (R09883, EC 3.7.1.17). Catalysed by 4,5:9,10-diseco-3-hydroxy-5,9,17-trioxoandrosta-1(10),2-diene-4-oate hydrolase: AN480_02500.
  3-[(3aS,4S,7aS)-7a-Methyl-1,5-dioxo-octahydro-1H-inden-4-yl]propanoate <=> 3-[(3aS,4S,7aS)-7a-Methyl-1,5-dioxo-octahydro-1H-inden-4-yl]propanoyl-CoA. ATP + 3-[(3aS,4S,7aS)-7a-Methyl-1,5-dioxo-octahydro-1H-inden-4-yl]propanoate + CoA <=> AMP + Diphosphate + 3-[(3aS,4S,7aS)-7a-Methyl-1,5-dioxo-octahydro-1H-inden-4-yl]propanoyl-CoA (R10769, EC 6.2.1.41). Catalysed by HIP---CoA ligase: AN480_02540, AN480_05365.
  dTTP <=> dTMP. dTTP + H2O <=> dTMP + Diphosphate (R11323, EC 3.6.1.9, 3.6.1.-). Catalysed by nucleoside triphosphate diphosphatase: AN480_06400; nucleoside triphosphate pyrophosphatase: AN480_21620.
  7,8-Diaminononanoate <=> 8-Amino-7-(carboxyamino)nonanoate. 7,8-Diaminononanoate + CO2 <=> 8-Amino-7-(carboxyamino)nonanoate (R12933, EC 6.3.3.3). Catalysed by dethiobiotin synthetase: AN480_15865.
  3-Hydroxypimeloyl-CoA <=> 3-Oxopimeloyl-CoA. 3-Hydroxypimeloyl-CoA + NAD+ <=> 3-Oxopimeloyl-CoA + NADH + H+ (R05305, EC 1.1.1.35). Catalysed by 3-hydroxyacyl-CoA dehydrogenase / enoyl-CoA hydratase / 3-hydroxybutyryl-CoA epimerase: AN480_05415.
  3-Oxopimeloyl-CoA <=> Glutaryl-CoA. 3-Oxopimeloyl-CoA + CoA <=> Glutaryl-CoA + Acetyl-CoA (R05586, EC 2.3.1.16). Catalysed by acetyl-CoA acyltransferase: AN480_04775, AN480_05025, AN480_06990, AN480_10865, AN480_18580, AN480_21285.
  Biotin <=> Biotinyl-5'-AMP. ATP + Biotin <=> Diphosphate + Biotinyl-5'-AMP (R01074, EC 6.3.4.15). Catalysed by BirA family transcriptional regulator, biotin operon repressor / biotin---[acetyl-CoA-carboxylase] ligase: AN480_21585.
  Biotinyl-5'-AMP <=> Holo-[carboxylase]. Biotinyl-5'-AMP + Apo-[carboxylase] <=> AMP + Holo-[carboxylase] (R05145, EC 6.3.4.15). Catalysed by BirA family transcriptional regulator, biotin operon repressor / biotin---[acetyl-CoA-carboxylase] ligase: AN480_21585.
  (S)-Ureidoglycine <=> (S)-Ureidoglycolate. (S)-Ureidoglycine + H2O <=> (S)-Ureidoglycolate + Ammonia (R05554, EC 3.5.3.26). Catalysed by (S)-ureidoglycine aminohydrolase: AN480_10060.
  HCO3- <=> CO2. HCO3- + H+ <=> CO2 + H2O (R10092, EC 4.2.1.1). Catalysed by carbonic anhydrase: AN480_02370, AN480_07660.
  ADP-glucose <=> alpha-Maltose 1-phosphate. ADP-glucose + D-Glucose 1-phosphate <=> ADP + alpha-Maltose 1-phosphate (R11530, EC 2.4.1.342). Catalysed by alpha-maltose-1-phosphate synthase: AN480_07355.
  alpha-Maltose 1-phosphate <=> Amylose. alpha-Maltose 1-phosphate + Amylose(n) <=> Orthophosphate + Amylose(n+2) (R09994, EC 2.4.99.16). Catalysed by starch synthase (maltosyl-transferring): AN480_07940.
  Starch <=> Dextrin. Starch <=> Dextrin + Maltose (R02112, EC 3.2.1.1, 3.2.1.133). Catalysed by cyclomaltodextrinase / maltogenic alpha-amylase / neopullulanase: AN480_14045; maltose alpha-D-glucosyltransferase / alpha-amylase: AN480_26045.
  Cyclomaltodextrin <=> Maltodextrin. Cyclomaltodextrin + H2O <=> Maltodextrin (R03122, EC 3.2.1.54). Catalysed by cyclomaltodextrinase / maltogenic alpha-amylase / neopullulanase: AN480_14045.
  Maltodextrin <=> Maltose. Maltodextrin + H2O <=> Maltose (R11262, EC 3.2.1.1, 3.2.1.133). Catalysed by cyclomaltodextrinase / maltogenic alpha-amylase / neopullulanase: AN480_14045; maltose alpha-D-glucosyltransferase / alpha-amylase: AN480_26045.
  Maltose <=> D-Glucose. Maltose + H2O <=> 2 D-Glucose (R00028, EC 3.2.1.20). Catalysed by alpha-glucosidase: AN480_08670.
  Maltose <=> alpha,alpha-Trehalose (R01557, EC 5.4.99.16). Catalysed by maltose alpha-D-glucosyltransferase / alpha-amylase: AN480_26045.
  Maltose <=> D-Glucose. Amylose + n D-Glucose <=> n Maltose (R05196, EC 2.4.1.25). Catalysed by 4-alpha-glucanotransferase: AN480_14490.
  Maltose <=> alpha-Maltose 1-phosphate. ATP + Maltose <=> ADP + alpha-Maltose 1-phosphate (R09945, EC 2.7.1.175). Catalysed by maltokinase: AN480_26040.
  4a-Hydroxytetrahydrobiopterin <=> Dihydrobiopterin. 4a-Hydroxytetrahydrobiopterin <=> Dihydrobiopterin + H2O (R04734, EC 4.2.1.96). Catalysed by 4a-hydroxytetrahydrobiopterin dehydratase: AN480_07105.
  Tetrahydrobiopterin <=> 7,8-Dihydrobiopterin. Tetrahydrobiopterin + NADP+ <=> 7,8-Dihydrobiopterin + NADPH + H+ (R11765, EC 1.5.1.3). Catalysed by dihydrofolate reductase: AN480_18420, AN480_28225.
  Naringenin <=> Naringenin 7-O-beta-D-glucoside. Naringenin 7-O-beta-D-glucoside + H2O <=> Naringenin + beta-D-Glucose (R13081, EC 3.2.1.21). Catalysed by beta-glucosidase: AN480_25510.
  Tyramine <=> 4-Hydroxyphenylacetaldehyde. Tyramine + H2O + Oxygen <=> 4-Hydroxyphenylacetaldehyde + Ammonia + Hydrogen peroxide (R02382, EC 1.4.3.4). Catalysed by monoamine oxidase: AN480_06895, AN480_20545.
  Trehalose dimycolate <=> Mycolic acid. Trehalose dimycolate + H2O <=> Mycolic acid + Trehalose monomycolate (R13279). Catalysed by trehalose dimycolate hydrolase: AN480_21775; trehalose dimycolate hydrolase: AN480_22390.
  (S)-4-Hydroxymandelonitrile <=> Dhurrin. Dhurrin + H2O <=> (S)-4-Hydroxymandelonitrile + beta-D-Glucose (R10035, EC 3.2.1.21). Catalysed by beta-glucosidase: AN480_25510.
  Reduced FMN <=> Dimethylbenzimidazole. Reduced FMN + Oxygen <=> Dimethylbenzimidazole + D-Erythrose 4-phosphate + H2O (R09083, EC 1.13.11.79). Catalysed by 5,6-dimethylbenzimidazole synthase: AN480_24765.
  Reduced FMN <=> Prenylated FMNH2. Dimethylallyl phosphate + Reduced FMN <=> Prenylated FMNH2 + Orthophosphate (R11225, EC 2.5.1.129). Catalysed by flavin prenyltransferase: AN480_20905.
  S-(Hydroxymethyl)glutathione <=> S-Formylglutathione. S-(Hydroxymethyl)glutathione + NAD+ <=> S-Formylglutathione + NADH + H+ (R06983, EC 1.1.1.284). Catalysed by S-(hydroxymethyl)glutathione dehydrogenase / alcohol dehydrogenase: AN480_02985, AN480_10860, AN480_23350.
  Molybdoenzyme molybdenum cofactor <=> Guanylyl molybdenum cofactor. Molybdoenzyme molybdenum cofactor + GTP <=> Guanylyl molybdenum cofactor + Diphosphate (R11581, EC 2.7.7.77). Catalysed by molybdenum cofactor guanylyltransferase: AN480_08770.
  Ureidoacrylate <=> Aminoacrylate. Ureidoacrylate + H2O <=> Aminoacrylate + Carbamate (R09980, EC 3.5.1.110). Catalysed by ureidoacrylate peracid hydrolase: AN480_01645.
  Dopamine <=> 3,4-Dihydroxyphenylacetaldehyde. Dopamine + H2O + Oxygen <=> 3,4-Dihydroxyphenylacetaldehyde + Ammonia + Hydrogen peroxide (R04300, EC 1.4.3.4). Catalysed by monoamine oxidase: AN480_06895, AN480_20545.
  Dopamine <=> 3-Methoxytyramine. S-Adenosyl-L-methionine + Dopamine <=> S-Adenosyl-L-homocysteine + 3-Methoxytyramine (R04301, EC 2.1.1.6). Catalysed by catechol O-methyltransferase: AN480_15215.
  3-Methoxytyramine <=> 3-Methoxy-4-hydroxyphenylacetaldehyde. 3-Methoxytyramine + H2O + Oxygen <=> 3-Methoxy-4-hydroxyphenylacetaldehyde + Hydrogen peroxide + Ammonia (R04890, EC 1.4.3.4). Catalysed by monoamine oxidase: AN480_06895, AN480_20545.
  Homovanillate <=> 3,4-Dihydroxyphenylacetate. S-Adenosyl-L-methionine + 3,4-Dihydroxyphenylacetate <=> S-Adenosyl-L-homocysteine + Homovanillate (R03304, EC 2.1.1.6). Catalysed by catechol O-methyltransferase: AN480_15215.
  5-Oxoproline <=> L-Glutamate. ATP + 5-Oxoproline + 2 H2O <=> ADP + Orthophosphate + L-Glutamate (R00251, EC 3.5.2.9). Catalysed by 5-oxoprolinase (ATP-hydrolysing) subunit A: AN480_02435.
  Propanoate <=> Propanoyl-CoA. ATP + Propanoate + CoA <=> AMP + Diphosphate + Propanoyl-CoA (R00925, EC 6.2.1.1). Catalysed by acetyl-CoA synthetase: AN480_02055.
  Propanoate <=> Propanoyl phosphate. ATP + Propanoate <=> ADP + Propanoyl phosphate (R01353, EC 2.7.2.1). Catalysed by acetate kinase: AN480_24305.
  D-Tagatose 6-phosphate <=> D-Tagatose 1,6-bisphosphate. D-Tagatose 6-phosphate + ATP <=> D-Tagatose 1,6-bisphosphate + ADP (R03236, EC 2.7.1.11). Catalysed by ATP-dependent phosphofructokinase / diphosphate-dependent phosphofructokinase: AN480_19430.
  myo-Inositol 4-phosphate <=> myo-Inositol. myo-Inositol 4-phosphate + H2O <=> myo-Inositol + Orthophosphate (R01186, EC 3.1.3.25). Catalysed by myo-inositol-1(or 4)-monophosphatase: AN480_15750, AN480_18150, AN480_22800.
  4-Aminobutyraldehyde <=> 4-Aminobutanoate. 4-Aminobutyraldehyde + NADP+ + H2O <=> 4-Aminobutanoate + NADPH + H+ (R01986, EC 1.2.1.3). Catalysed by aldehyde dehydrogenase (NAD+): AN480_03015, AN480_05160, AN480_05245, AN480_06985, AN480_07280, AN480_08410, AN480_09620, AN480_09790, AN480_10725, AN480_14990, AN480_17955, AN480_20955, AN480_23300, AN480_25295, AN480_25810, AN480_26115.
  4-Aminobutyraldehyde <=> 4-Aminobutanoate. 4-Aminobutyraldehyde + NAD+ + H2O <=> 4-Aminobutanoate + NADH + H+ (R02549, EC 1.2.1.3). Catalysed by aldehyde dehydrogenase (NAD+): AN480_03015, AN480_05160, AN480_05245, AN480_06985, AN480_07280, AN480_08410, AN480_09620, AN480_09790, AN480_10725, AN480_14990, AN480_17955, AN480_20955, AN480_23300, AN480_25295, AN480_25810, AN480_26115.
  L-Noradrenaline <=> 3,4-Dihydroxymandelaldehyde. L-Noradrenaline + H2O + Oxygen <=> 3,4-Dihydroxymandelaldehyde + Ammonia + Hydrogen peroxide (R02532, EC 1.4.3.4). Catalysed by monoamine oxidase: AN480_06895, AN480_20545.
  3,4-Dihydroxymandelaldehyde <=> L-Adrenaline. L-Adrenaline + H2O + Oxygen <=> 3,4-Dihydroxymandelaldehyde + Methylamine + Hydrogen peroxide (R02919, EC 1.4.3.4). Catalysed by monoamine oxidase: AN480_06895, AN480_20545.
  L-Adrenaline <=> L-Metanephrine. S-Adenosyl-L-methionine + L-Adrenaline <=> S-Adenosyl-L-homocysteine + L-Metanephrine (R02920, EC 2.1.1.6). Catalysed by catechol O-methyltransferase: AN480_15215.
  L-Metanephrine <=> 3-Methoxy-4-hydroxyphenylglycolaldehyde. L-Metanephrine + H2O + Oxygen <=> 3-Methoxy-4-hydroxyphenylglycolaldehyde + Hydrogen peroxide + Methylamine (R04894, EC 1.4.3.4). Catalysed by monoamine oxidase: AN480_06895, AN480_20545.
  3,4-Dihydroxymandelaldehyde <=> 3,4-Dihydroxyphenylethyleneglycol. 3,4-Dihydroxyphenylethyleneglycol + NAD+ <=> 3,4-Dihydroxymandelaldehyde + NADH + H+ (R04880, EC 1.1.1.1). Catalysed by alcohol dehydrogenase: AN480_04220; S-(hydroxymethyl)glutathione dehydrogenase / alcohol dehydrogenase: AN480_02985, AN480_10860, AN480_23350; alcohol dehydrogenase, propanol-preferring: AN480_14130.
  3,4-Dihydroxyphenylethyleneglycol <=> 3-Methoxy-4-hydroxyphenylethyleneglycol. S-Adenosyl-L-methionine + 3,4-Dihydroxyphenylethyleneglycol <=> S-Adenosyl-L-homocysteine + 3-Methoxy-4-hydroxyphenylethyleneglycol (R04881, EC 2.1.1.6). Catalysed by catechol O-methyltransferase: AN480_15215.
  3,4-Dihydroxymandelate <=> 3-Methoxy-4-hydroxymandelate. S-Adenosyl-L-methionine + 3,4-Dihydroxymandelate <=> S-Adenosyl-L-homocysteine + 3-Methoxy-4-hydroxymandelate (R04887, EC 2.1.1.6). Catalysed by catechol O-methyltransferase: AN480_15215.
  L-Noradrenaline <=> L-Normetanephrine. S-Adenosyl-L-methionine + L-Noradrenaline <=> S-Adenosyl-L-homocysteine + L-Normetanephrine (R02534, EC 2.1.1.6). Catalysed by catechol O-methyltransferase: AN480_15215.
  L-Normetanephrine <=> 3-Methoxy-4-hydroxyphenylglycolaldehyde. L-Normetanephrine + H2O + Oxygen <=> 3-Methoxy-4-hydroxyphenylglycolaldehyde + Ammonia + Hydrogen peroxide (R04893, EC 1.4.3.4). Catalysed by monoamine oxidase: AN480_06895, AN480_20545.
  Creatinine <=> N-Methylhydantoin. Creatinine + H2O <=> N-Methylhydantoin + Ammonia (R02922, EC 3.5.4.21). Catalysed by cytosine/creatinine deaminase: AN480_11255.
  L-Glutamate 5-semialdehyde <=> L-Glutamate. L-Glutamate 5-semialdehyde + NAD+ + H2O <=> L-Glutamate + NADH + H+ (R00245, EC 1.2.1.88). Catalysed by 1-pyrroline-5-carboxylate dehydrogenase: AN480_07245.
  3'-Phosphoadenylyl sulfate <=> Adenylyl sulfate. 3'-Phosphoadenylyl sulfate + H2O <=> Adenylyl sulfate + Orthophosphate (R00508, EC 3.1.3.7). Catalysed by 3'(2'), 5'-bisphosphate nucleotidase: AN480_10875, AN480_11900; bifunctional oligoribonuclease and PAP phosphatase NrnA: AN480_18630.
  UDP-L-arabinose <=> UDP-L-arabinofuranose (R09009, EC 5.4.99.9). Catalysed by UDP-galactopyranose mutase: AN480_01100.
  sn-Glycerol 3-phosphate <=> Glycerol. sn-Glycerol 3-phosphate + H2O <=> Glycerol + Orthophosphate (R00841, EC 3.1.3.21). Catalysed by glycerol-1-phosphatase: AN480_15265, AN480_28730.
  sn-Glycerol 3-phosphate <=> Glycerone phosphate. sn-Glycerol 3-phosphate + NAD+ <=> Glycerone phosphate + NADH + H+ (R00842, EC 1.1.1.94). Catalysed by glycerol-3-phosphate dehydrogenase (NAD(P)+): AN480_19295, AN480_23225.
  sn-Glycerol 3-phosphate <=> Glycerone phosphate. sn-Glycerol 3-phosphate + NADP+ <=> Glycerone phosphate + NADPH + H+ (R00844, EC 1.1.1.94). Catalysed by glycerol-3-phosphate dehydrogenase (NAD(P)+): AN480_19295, AN480_23225.
  sn-Glycerol 3-phosphate <=> Glycerol. ATP + Glycerol <=> ADP + sn-Glycerol 3-phosphate (R00847, EC 2.7.1.30). Catalysed by glycerol kinase: AN480_01830.
  sn-Glycerol 3-phosphate <=> Glycerone phosphate. sn-Glycerol 3-phosphate + FAD <=> Glycerone phosphate + FADH2 (R00848, EC 1.1.5.3). Catalysed by glycerol-3-phosphate dehydrogenase: AN480_11250, AN480_21745.
  Acylglycerone phosphate <=> O-Alkylglycerone phosphate. Acylglycerone phosphate + Long-chain alcohol <=> O-Alkylglycerone phosphate + Long-chain acid anion (R04311, EC 2.5.1.26). Catalysed by alkyldihydroxyacetonephosphate synthase: AN480_11240.
  1,2-Diacyl-sn-glycerol <=> Phosphatidate. ATP + 1,2-Diacyl-sn-glycerol <=> ADP + Phosphatidate (R02240, EC 2.7.1.107). Catalysed by diacylglycerol kinase (ATP): AN480_11235.
  N-Acetyl-D-glucosamine 6-phosphate <=> D-Glucosamine 6-phosphate. N-Acetyl-D-glucosamine 6-phosphate + H2O <=> D-Glucosamine 6-phosphate + Acetate (R02059, EC 3.5.1.25). Catalysed by N-acetylglucosamine-6-phosphate deacetylase: AN480_21900.
  cis-4-Hydroxy-D-proline <=> 1-Pyrroline-4-hydroxy-2-carboxylate. cis-4-Hydroxy-D-proline + Oxygen <=> 1-Pyrroline-4-hydroxy-2-carboxylate + Hydrogen peroxide (R04221, EC 1.4.3.3). Catalysed by D-amino-acid oxidase: AN480_13840.
  CDP-diacylglycerol <=> Phosphatidylglycerophosphate. CDP-diacylglycerol + sn-Glycerol 3-phosphate <=> CMP + Phosphatidylglycerophosphate (R01801, EC 2.7.8.5). Catalysed by CDP-diacylglycerol---glycerol-3-phosphate 3-phosphatidyltransferase: AN480_18365.
  CDP-diacylglycerol + Phosphatidylglycerol <=> Cardiolipin. Phosphatidylglycerol + CDP-diacylglycerol <=> Cardiolipin + CMP (R02030, EC 2.7.8.41). Catalysed by cardiolipin synthase (CMP-forming): AN480_14310.
  D-Glucose 6-phosphate <=> D-Glucose. ATP + D-Glucose <=> ADP + D-Glucose 6-phosphate (R00299, EC 2.7.1.2). Catalysed by glucokinase: AN480_22930.
  D-Glucose 6-phosphate <=> D-Fructose 6-phosphate (R00771, EC 5.3.1.9). Catalysed by glucose-6-phosphate isomerase: AN480_05855.
  D-Glucose 6-phosphate <=> 1D-myo-Inositol 3-phosphate (R07324, EC 5.5.1.4). Catalysed by myo-inositol-1-phosphate synthase: AN480_00340.
  D-Ornithine <=> 5-Amino-2-oxopentanoic acid. D-Ornithine + H2O + Oxygen <=> 5-Amino-2-oxopentanoic acid + Ammonia + Hydrogen peroxide (R02457, EC 1.4.3.3). Catalysed by D-amino-acid oxidase: AN480_13840.
  Glutathione <=> Cys-Gly. Glutathione + H2O <=> Cys-Gly + L-Glutamate (R00494, EC 3.4.19.13). Catalysed by gamma-glutamyltranspeptidase / glutathione hydrolase: AN480_03055.
  Cys-Gly <=> Glycine + L-Cysteine. Cys-Gly + H2O <=> L-Cysteine + Glycine (R00899, EC 3.4.11.1, 3.4.11.2). Catalysed by leucyl aminopeptidase: AN480_11520; aminopeptidase N: AN480_08695.
  Glutathione <=> (5-L-Glutamyl)-L-amino acid. Glutathione + L-Amino acid <=> Cys-Gly + (5-L-Glutamyl)-L-amino acid (R01262, EC 2.3.2.2). Catalysed by gamma-glutamyltranspeptidase / glutathione hydrolase: AN480_03055.
  R-S-Glutathione <=> R-S-Cysteinylglycine. R-S-Glutathione + H2O <=> R-S-Cysteinylglycine + L-Glutamate (R03916, EC 2.3.2.2). Catalysed by gamma-glutamyltranspeptidase / glutathione hydrolase: AN480_03055.
